Path2Models BMID000000141964: Amino sugar and nucleotide sugar metabolism
Organism: Cyanothece sp. (strain PCC 8802)
40 reactions and 62 genes.
The model assigns no subsystems; reactions are grouped by the KEGG pathway of their KEGG reaction, so a group may be only a fragment of its pathway. Arrows are two-way because the pipeline did not curate directions.

reaction | equation | compartment | EC | gene rule | PMID
MNXR2597_i: GDP-L-fucose:NADP+ 4-oxidoreductase (3,5-epimerizing) | H(+) + GDP-4-dehydro-6-deoxy-alpha-D-mannose(2-) + NADPH ⇌ GDP-beta-L-fucose(2-) + NADP(+) | intracellular | 1.1.1.271 | Cyan8802_2371 or Cyan8802_3544 | -
MNXR55988_i: UDP-N-acetylmuramate:NADP+ oxidoreductase | H(+) + UDP-N-acetyl-3-O-(1-carboxylatovinyl)-alpha-D-glucosamine + NADPH ⇌ NADP(+) + UDP-N-acetyl-alpha-D-muramate | intracellular | 1.1.1.158 | Cyan8802_3551 or MetaCyc_GJC3_3589_MONOMER | -
MNXR56251_i: UDP-N-acetylmuramate:NADP+ oxidoreductase | H(+) + NADH(2-) + UDP-N-acetyl-3-O-(1-carboxylatovinyl)-alpha-D-glucosamine ⇌ UDP-N-acetyl-alpha-D-muramate + NAD(+) | intracellular | 1.1.1.158 | Cyan8802_3551 | -
MNXR24865_i: UDP-glucose:NAD+ 6-oxidoreductase | H2O + UDP-D-glucose(2-) + 2 NAD(+) ⇌ 3 H(+) + 2 NADH(2-) + UDP-alpha-D-glucuronate(3-) | intracellular | 1.1.1.22 | Cyan8802_0920 or MetaCyc_GJC3_926_MONOMER | -
MNXR5459_i: UDP-glucuronate 4-epimerase | UDP-alpha-D-galacturonate ⇌ UDP-alpha-D-glucuronate(3-) | intracellular | 5.1.3.6 | Cyan8802_3926 | -
MNXR2783_i: GDP-mannose 4,6-hydro-lyase (GDP-4-dehydro-6-deoxy-D-mannose-forming) | H2O + GDP-4-dehydro-6-deoxy-alpha-D-mannose(2-) ⇌ GDP-alpha-D-mannose | intracellular | 4.2.1.47 | Cyan8802_2150 or Cyan8802_3545 or MetaCyc_GJC3_3583_MONOMER | -
MNXR3412_i: GTP:alpha-D-mannose-1-phosphate guanylyltransferase | H(+) + GTP + alpha-D-mannose 1-phosphate(2-) ⇌ diphosphate(3-) + GDP-alpha-D-mannose | intracellular | 2.7.7.13 | Cyan8802_0952 or Cyan8802_2912 or Cyan8802_3336 or MetaCyc_GJC3_3369_MONOMER | -
MNXR55693_i: GDP:D-mannose-1-phosphate guanylyltransferase | H(+) + GDP-alpha-D-mannose + phosphate ⇌ H(+) + GDP(2-) + alpha-D-mannose 1-phosphate(2-) | intracellular | 2.7.7.22 | Cyan8802_0952 or Cyan8802_2912 or Cyan8802_3336 | -
MNXR4351_i: D-mannose 6-phosphate 1,6-phosphomutase | alpha-D-mannose 1-phosphate(2-) ⇌ D-mannopyranose 6-phosphate(2-) | intracellular | 5.4.2.8 | Cyan8802_2912 or MetaCyc_GJC3_852_MONOMER | -
MNXR35641_i: D-mannose-6-phosphate aldose-ketose-isomerase | beta-D-fructofuranose 6-phosphate(2-) ⇌ D-mannopyranose 6-phosphate(2-) | intracellular | 5.3.1.8 | Cyan8802_1143 or Cyan8802_1523 or MetaCyc_GJC3_1532_MONOMER or MetaCyc_GJC3_1151_MONOMER | -
MNXR33817_i: CTP:alpha-D-glucose-1-phosphate cytidylyltransferase | H(+) + diphosphate(3-) + CDP-D-glucose(2-) ⇌ H(+) + CTP(3-) + alpha-D-glucose 1-phosphate(2-) | intracellular | 2.7.7.33 | Cyan8802_2782 or MetaCyc_GJC3_2806_MONOMER | -
MNXR1223_i: CTP:N-acetylneuraminate cytidylyltransferase | H(+) + diphosphate(3-) + CMP-N-acetyl-beta-neuraminate ⇌ N-acetylneuraminate + CTP(3-) | intracellular | 2.7.7.43 | Cyan8802_0292 | -
MNXR59284_i: phosphoenolpyruvate:N-acetyl-D-mannosamine C-(1-carboxyvinyl)transferase (phosphate-hydrolysing, 2-carboxy-2-oxoethyl-forming) | H2O + N-acetyl-alpha-D-mannosamine + phosphoenolpyruvate ⇌ N-acetylneuraminate + phosphate | intracellular | 2.5.1.56, 4.1.3.19 | Cyan8802_2668 | -
MNXR15600_i: CTP:N-glycoloylneuraminate cytidylyltransferase | H(+) + diphosphate(3-) + CMP-N-glycoloyl-beta-neuraminate(2-) ⇌ N-glycoloylneuraminate + CTP(3-) | intracellular | 2.7.7.43 | Cyan8802_0292 | -
MNXR34277_i: alpha-D-Glucose 1-phosphate 1,6-phosphomutase | alpha-D-glucose 6-phosphate(2-) ⇌ alpha-D-glucose 1-phosphate(2-) | intracellular | 5.4.2.10, 5.4.2.2, 5.4.2.5, 5.4.2.6, 5.4.2.8 | Cyan8802_2833 or MetaCyc_GJC3_1807_MONOMER or MetaCyc_GJC3_2857_MONOMER | -
MNXR56013_i: UDP-glucose:alpha-D-galactose-1-phosphate uridylyltransferase | alpha-D-galactose 1-phosphate(2-) + UDP-D-glucose(2-) ⇌ alpha-D-glucose 1-phosphate(2-) + UDP-alpha-D-galactose | intracellular | 2.7.7.12 | Cyan8802_2741 or MetaCyc_GJC3_2764_MONOMER | -
MNXR33815_i: ATP:alpha-D-glucose-1-phosphate adenylyltransferase | H(+) + ATP + alpha-D-glucose 1-phosphate(2-) ⇌ diphosphate(3-) + ADP-D-glucose | intracellular | 2.7.7.27 | Cyan8802_4103 or MetaCyc_GJC3_4152_MONOMER | -
MNXR5200_i: UTP:N-acetyl-alpha-D-glucosamine-1-phosphate uridylyltransferase | H(+) + diphosphate(3-) + UDP-N-acetyl-alpha-D-glucosamine(2-) ⇌ H(+) + UTP (3-) + N-acetyl-alpha-D-glucosamine 1-phosphate(2-) | intracellular | 2.7.7.23 | Cyan8802_4421 or MetaCyc_GJC3_4471_MONOMER | -
MNXR2417_i: Acetyl-CoA:D-glucosamine-1-phosphate N-acetyltransferase | H(+) + CoA + N-acetyl-alpha-D-glucosamine 1-phosphate(2-) ⇌ acetyl-CoA(4-) + alpha-D-glucosamine 1-phosphate(1-) | intracellular | 2.3.1.157 | Cyan8802_4421 or MetaCyc_GJC3_4471_MONOMER | -
MNXR375_i: acetyl-CoA:D-glucosamine-6-phosphate N-acetyltransferase | H(+) + CoA + N-acetyl-D-glucosamine 6-phosphate ⇌ acetyl-CoA(4-) + 2-ammonio-2-deoxy-D-glucopyranose 6-phosphate(1-) | intracellular | 2.3.1.4 | Cyan8802_2227 | -
MNXR37162_i: L-glutamine:D-fructose-6-phosphate isomerase (deaminating) | L-glutamine zwitterion + beta-D-fructofuranose 6-phosphate(2-) ⇌ 2-ammonio-2-deoxy-D-glucopyranose 6-phosphate(1-) + L-glutamate | intracellular | 2.6.1.16 | Cyan8802_3995 or Cyan8802_2142 or MetaCyc_GJC3_4042_MONOMER | -
MNXR37125_i: D-glucosamine-6-phosphate aminohydrolase (ketol isomerizing) | H2O + 2-ammonio-2-deoxy-D-glucopyranose 6-phosphate(1-) ⇌ NH4(+) + beta-D-fructofuranose 6-phosphate(2-) | intracellular | 3.5.99.6 | Cyan8802_2142 or Cyan8802_3995 or MetaCyc_GJC3_2156_MONOMER | -
MNXR35757_i: alpha-D-Glucose 6-phosphate ketol-isomerase | beta-D-fructofuranose 6-phosphate(2-) ⇌ alpha-D-glucose 6-phosphate(2-) | intracellular | 5.3.1.9 | Cyan8802_0452 or MetaCyc_GJC3_455_MONOMER | -
MNXR14890_i: ATP:alpha-D-glucose 6-phosphotransferase | H(+) + alpha-D-glucose 6-phosphate(2-) + ADP ⇌ ATP + alpha-D-glucose | intracellular | 2.7.1.1, 2.7.1.2 | Cyan8802_3364 or Cyan8802_3703 | -
MNXR14977_i: Polyphosphate:D-glucose 6-phosphotransferase | an oligophosphate + alpha-D-glucose ⇌ an oligophosphate + alpha-D-glucose 6-phosphate(2-) | intracellular | 2.7.1.63 | Cyan8802_3364 or Cyan8802_3703 | -
MNXR35952_i: ATP:D-fructose 6-phosphotransferase | H(+) + ADP + beta-D-fructofuranose 6-phosphate(2-) ⇌ beta-D-fructofuranose + ATP | intracellular | 2.7.1.1, 2.7.1.4 | Cyan8802_1025 | -
MNXR542_i: N-Acetyl-D-glucosamine-6-phosphate amidohydrolase | H2O + N-acetyl-D-glucosamine 6-phosphate ⇌ acetate + 2-ammonio-2-deoxy-D-glucopyranose 6-phosphate(1-) | intracellular | 3.5.1.25 | Cyan8802_2227 or MetaCyc_GJC3_2242_MONOMER | -
MNXR4183_i: D-Glucosamine 1-phosphate 1,6-phosphomutase | alpha-D-glucosamine 1-phosphate(1-) ⇌ 2-ammonio-2-deoxy-D-glucopyranose 6-phosphate(1-) | intracellular | 5.4.2.10, 5.4.2.2 | Cyan8802_0847 or MetaCyc_GJC3_852_MONOMER | -
MNXR55540_i: UTP:alpha-D-galactose-1-phosphate uridylyltransferase | H(+) + diphosphate(3-) + UDP-alpha-D-galactose ⇌ H(+) + UTP (3-) + alpha-D-galactose 1-phosphate(2-) | intracellular | 2.7.7.10 | Cyan8802_2741 | -
MNXR37123_i: UTP:alpha-D-glucose-1-phosphate uridylyltransferase | H(+) + diphosphate(3-) + UDP-D-glucose(2-) ⇌ H(+) + UTP (3-) + alpha-D-glucose 1-phosphate(2-) | intracellular | 2.7.7.9 | MetaCyc_GJC3_496_MONOMER | -
MNXR55998_i: UDP-glucose 4-epimerase | UDP-D-glucose(2-) ⇌ UDP-alpha-D-galactose | intracellular | 5.1.3.2 | Cyan8802_0041 or Cyan8802_0934 or Cyan8802_4181 or MetaCyc_GJC3_41_MONOMER or MetaCyc_GJC3_4230_MONOMER | -
MNXR55977_i: UDP-N-acetyl-D-glucosamine 2-epimerase | H2O + UDP-N-acetyl-alpha-D-glucosamine(2-) ⇌ H(+) + UDP + N-acetyl-alpha-D-mannosamine | intracellular | 3.2.1.-, 3.2.1.183, 5.1.3.14 | Cyan8802_0477 | -
MNXR55039_i: ATP:N-acyl-D-mannosamine 6-phosphotransferase | H(+) + N-acetyl-D-mannosamine-6-phosphate + ADP ⇌ ATP + N-acetyl-alpha-D-mannosamine | intracellular | 2.7.1.59, 2.7.1.60 | - | -
MNXR56706_i: UDP-6-sulfo-6-deoxyglucose sulfohydrolase | H2O + UDP-alpha-D-6-sulfoquinovose ⇌ UDP-D-glucose(2-) + HSO(3)(-) | intracellular | 3.13.1.1 | Cyan8802_0639 | -
MNXR55976_i: UDP-N-acetyl-D-glucosamine 2-epimerase | UDP-N-acetyl-alpha-D-glucosamine(2-) ⇌ UDP-N-acetyl-alpha-D-mannosamine | intracellular | 5.1.3.14 | Cyan8802_0477 or MetaCyc_GJC3_480_MONOMER | -
MNXR55980_i: Phosphoenolpyruvate:UDP-N-acetyl-D-glucosamine 1-carboxyvinyl-transferase | UDP-N-acetyl-alpha-D-glucosamine(2-) + phosphoenolpyruvate ⇌ UDP-N-acetyl-3-O-(1-carboxylatovinyl)-alpha-D-glucosamine + phosphate | intracellular | 2.5.1.7 | Cyan8802_3146 or MetaCyc_GJC3_3176_MONOMER | -
MNXR55038_i: N-Acetyl-D-glucosamine 6-phosphate 2-epimerase | N-acetyl-D-glucosamine 6-phosphate ⇌ N-acetyl-D-mannosamine-6-phosphate | intracellular | 5.1.3.9 | Cyan8802_3895 or MetaCyc_GJC3_3942_MONOMER | -
MNXR54955_i: phosphoenolpyruvate:N-acetyl-D-mannosamine-6-phosphate C-(1-carboxyvinyl)transferase (phosphate-hydrolysing, 2-carboxy-2-oxoethyl-forming) | N-acetyl-D-mannosamine-6-phosphate + H2O + phosphoenolpyruvate ⇌ N-acetylneuraminate-9-phosphate + phosphate | intracellular | 2.5.1.56, 2.5.1.57 | Cyan8802_2668 or MetaCyc_GJC3_2691_MONOMER | -
MNXR393_i: N-acetylmuramate 6-phosphate hydro-lyase (N-acetyl-D-glucosamine 6-phosphate forming) | (R)-lactate + N-acetyl-D-glucosamine 6-phosphate ⇌ N-acetyl-beta-muramate 6-phosphate + H2O | intracellular | 4.2.1.126 | Cyan8802_2060 or MetaCyc_GJC3_2073_MONOMER | -
MNXR15051_i: CDPglucose 4,6-hydro-lyase | CDP-4-dehydro-6-deoxy-D-glucose(2-) + H2O ⇌ CDP-D-glucose(2-) | intracellular | 4.2.1.45 | Cyan8802_2783 or MetaCyc_GJC3_2807_MONOMER | -